Vitamins and Cofactor Biosynthesis in an organism or community that the file does not name
Subsystem of SRR9275310.asm1 (Gibbons-Lab/2021_microbiome_course_data), a genome-scale metabolic model of an organism or community that the file does not name. It holds 5 reactions and 3 genes.
The model file names no subsystems; reactions are grouped by the subsystem or pathway that their identifiers have in BiGG, VMH, KEGG or MetaCyc, so a group may be only a fragment of its pathway.

- 4-Amino-5-hydroxymethyl-2-methylpyrimidine + CTP -> 4-Amino-2-methyl-5-phosphomethylpyrimidine + CDP + H+ in the cytosol. Hydroxymethylpyrimidine kinase (CTP), encoded by k141_1747_27.
- 4-Amino-5-hydroxymethyl-2-methylpyrimidine + UTP -> 4-Amino-2-methyl-5-phosphomethylpyrimidine + H+ + UDP in the cytosol. Hydroxymethylpyrimidine kinase (UTP), encoded by k141_1747_27.
- 4-Amino-5-hydroxymethyl-2-methylpyrimidine + GTP -> 4-Amino-2-methyl-5-phosphomethylpyrimidine + GDP + H+ in the cytosol. Hydroxymethylpyrimidine kinase (GTP), encoded by k141_1747_27.
- Flavin adenine dinucleotide reduced + H+ + 5,10-Methylenetetrahydrofolate -> 5-Methyltetrahydrofolate + Flavin adenine dinucleotide oxidized in the cytosol. 5,10-methylenetetrahydrofolate reductase (FADH2) (EC 1.7.99.5), encoded by k141_188_27.
- D-4'-Phosphopantothenate + CTP + L-Cysteine -> N-((R)-4-Phosphopantothenoyl)-L-cysteine + CDP + H+ + Phosphate in the cytosol. Phosphopantothenate-cysteine ligase (EC 6.3.2.5), encoded by k141_1511_104.